A KEGG organism pathway
Organism: Sphingopyxis sp. QXT-31 (Prokaryotes > Bacteria > Alphaproteobacteria > Sphingopyxis) (part 2 of 2)
Derived from the reference map by orthology, which does not show that the pathway is active here.

## Further reactions
(S)-Malate <=> Glyoxylate. (S)-Malate + CoA <=> Acetyl-CoA + H2O + Glyoxylate (R00472, EC 2.3.3.9). Catalysed by malate synthase: BWQ93_00235.
Pyruvate <=> Phosphoenolpyruvate. ATP + Pyruvate <=> ADP + Phosphoenolpyruvate (R00200, EC 2.7.1.40). Catalysed by pyruvate kinase: BWQ93_19490.
Pyruvate <=> Acetyl-CoA. Pyruvate + CoA + NAD+ <=> Acetyl-CoA + CO2 + NADH + H+ (R00209, EC 1.2.1.104). Catalysed by pyruvate dehydrogenase E1 component subunit alpha: BWQ93_04100; pyruvate dehydrogenase E1 component subunit beta: BWQ93_04105; dihydrolipoyl dehydrogenase: BWQ93_07245, BWQ93_11230; pyruvate dehydrogenase E2 component (dihydrolipoyllysine-residue acetyltransferase): BWQ93_07255.
Succinate semialdehyde <=> Succinate. Succinate semialdehyde + NAD+ + H2O <=> Succinate + NADH + H+ (R00713, EC 1.2.1.16). Catalysed by succinate-semialdehyde dehydrogenase / glutarate-semialdehyde dehydrogenase: BWQ93_12395.
Succinate semialdehyde <=> Succinate. Succinate semialdehyde + NADP+ + H2O <=> Succinate + NADPH + H+ (R00714, EC 1.2.1.16, 1.2.1.79). Catalysed by succinate-semialdehyde dehydrogenase / glutarate-semialdehyde dehydrogenase: BWQ93_12395.
(S)-3-Hydroxybutanoyl-CoA <=> Acetoacetyl-CoA. (S)-3-Hydroxybutanoyl-CoA + NADP+ <=> Acetoacetyl-CoA + NADPH + H+ (R01976, EC 1.1.1.157). Catalysed by 3-hydroxybutyryl-CoA dehydrogenase: BWQ93_14615.
Adipyl-CoA <=> 5-Carboxy-2-pentenoyl-CoA. Adipyl-CoA + FAD <=> 5-Carboxy-2-pentenoyl-CoA + FADH2 (R06943, EC 1.3.99.-). Catalysed by acyl-CoA dehydrogenase: BWQ93_06465.
L-Glutamate <=> L-Glutamine. 2 L-Glutamate + NADP+ <=> L-Glutamine + 2-Oxoglutarate + NADPH + H+ (R00114, EC 1.4.1.13). Catalysed by glutamate synthase (NADPH) large chain: BWQ93_09605; glutamate synthase (NADPH) small chain: BWQ93_09590.
L-Glutamate <=> 2-Oxoglutarate. L-Glutamate + NAD+ + H2O <=> 2-Oxoglutarate + Ammonia + NADH + H+ (R00243, EC 1.4.1.2). Catalysed by glutamate dehydrogenase: BWQ93_17900.
2-Oxoglutarate <=> Succinyl-CoA. 2-Oxoglutarate + CoA + NAD+ <=> Succinyl-CoA + CO2 + NADH + H+ (R08549, EC 1.2.1.105). Catalysed by 2-oxoglutarate dehydrogenase E1 component: BWQ93_11245; dihydrolipoyl dehydrogenase: BWQ93_07245, BWQ93_11230; 2-oxoglutarate dehydrogenase E2 component (dihydrolipoamide succinyltransferase): BWQ93_11240.
L-Glutamate <=> L-Glutamyl-tRNA(Glu). tRNA(Glu) + L-Glutamate + ATP <=> L-Glutamyl-tRNA(Glu) + Diphosphate + AMP (R05578, EC 6.1.1.17). Catalysed by glutamyl-tRNA synthetase: BWQ93_07755, BWQ93_16310.
5-Aminolevulinate <=> Porphobilinogen. 2 5-Aminolevulinate <=> Porphobilinogen + 2 H2O (R00036, EC 4.2.1.24). Catalysed by porphobilinogen synthase: BWQ93_13355.
Porphobilinogen <=> Hydroxymethylbilane. 4 Porphobilinogen + H2O <=> Hydroxymethylbilane + 4 Ammonia (R00084, EC 2.5.1.61). Catalysed by hydroxymethylbilane synthase: BWQ93_15790.
Hydroxymethylbilane <=> Uroporphyrinogen III. Hydroxymethylbilane <=> Uroporphyrinogen III + H2O (R03165, EC 4.2.1.75). Catalysed by uroporphyrinogen-III synthase: BWQ93_15785.
Uroporphyrinogen III <=> Precorrin 2. 2 S-Adenosyl-L-methionine + Uroporphyrinogen III <=> 2 S-Adenosyl-L-homocysteine + Precorrin 2 (R03194, EC 2.1.1.107). Catalysed by uroporphyrin-III C-methyltransferase / precorrin-2 dehydrogenase / sirohydrochlorin ferrochelatase: BWQ93_19110; uroporphyrin-III C-methyltransferase: BWQ93_03720.
Precorrin 2 <=> Sirohydrochlorin. Precorrin 2 + NAD+ <=> Sirohydrochlorin + NADH + H+ (R03947, EC 1.3.1.76). Catalysed by uroporphyrin-III C-methyltransferase / precorrin-2 dehydrogenase / sirohydrochlorin ferrochelatase: BWQ93_19110.
Isocitrate <=> Glyoxylate. Isocitrate <=> Succinate + Glyoxylate (R00479, EC 4.1.3.1). Catalysed by isocitrate/methylisocitrate lyase: BWQ93_04355.
3-Phospho-D-glycerate <=> 3-Phosphonooxypyruvate. 3-Phospho-D-glycerate + NAD+ <=> 3-Phosphonooxypyruvate + NADH + H+ (R01513, EC 1.1.1.95). Catalysed by D-3-phosphoglycerate dehydrogenase / 2-oxoglutarate reductase: BWQ93_19870.
D-Ribose 5-phosphate <=> 5-Phospho-alpha-D-ribose 1-diphosphate. ATP + D-Ribose 5-phosphate <=> AMP + 5-Phospho-alpha-D-ribose 1-diphosphate (R01049, EC 2.7.6.1). Catalysed by ribose-phosphate pyrophosphokinase: BWQ93_16285.
L-Serine <=> O-Acetyl-L-serine. L-Serine + Acetyl-CoA <=> O-Acetyl-L-serine + CoA (R00586, EC 2.3.1.30). Catalysed by serine O-acetyltransferase: BWQ93_04130, BWQ93_14895.
L-Serine <=> 5,10-Methylenetetrahydromethanopterin. L-Serine + 5,6,7,8-Tetrahydromethanopterin <=> 5,10-Methylenetetrahydromethanopterin + Glycine + H2O (R09099, EC 2.1.2.1). Catalysed by glycine hydroxymethyltransferase: glyA.
2-Phospho-D-glycerate <=> 3-Phospho-D-glycerate (R01518, EC 5.4.2.11). Catalysed by 2,3-bisphosphoglycerate-dependent phosphoglycerate mutase: gpmA (BWQ93_16020).
alpha-D-Glucose 6-phosphate <=> beta-D-Fructose 6-phosphate (R02740, EC 5.3.1.9). Catalysed by glucose-6-phosphate isomerase: BWQ93_07410.
4-Maleylacetoacetate <=> 4-Fumarylacetoacetate (R03181, EC 5.2.1.2). Catalysed by maleylacetoacetate isomerase: BWQ93_04560.
S-(Hydroxymethyl)glutathione <=> S-Formylglutathione. S-(Hydroxymethyl)glutathione + NAD+ <=> S-Formylglutathione + NADH + H+ (R06983, EC 1.1.1.284). Catalysed by S-(hydroxymethyl)glutathione dehydrogenase / alcohol dehydrogenase: BWQ93_12165, BWQ93_14695.
S-Formylglutathione <=> Formate. S-Formylglutathione + H2O <=> Formate + Glutathione (R00527, EC 3.1.2.12). Catalysed by S-formylglutathione hydrolase: BWQ93_12140.
2-Dehydro-3-deoxy-D-gluconate <=> (4S)-4,6-Dihydroxy-2,5-dioxohexanoate. 2-Dehydro-3-deoxy-D-gluconate + NAD+ <=> (4S)-4,6-Dihydroxy-2,5-dioxohexanoate + NADH + H+ (R01542, EC 1.1.1.127). Catalysed by 2-dehydro-3-deoxy-D-gluconate 5-dehydrogenase: BWQ93_09280.
L-Aspartate 4-semialdehyde <=> (2S,4S)-4-Hydroxy-2,3,4,5-tetrahydrodipicolinate. L-Aspartate 4-semialdehyde + Pyruvate <=> (2S,4S)-4-Hydroxy-2,3,4,5-tetrahydrodipicolinate + H2O (R10147, EC 4.3.3.7). Catalysed by 4-hydroxy-tetrahydrodipicolinate synthase: BWQ93_01150.
Pimeloyl-CoA <=> 6-Carboxyhex-2-enoyl-CoA. Pimeloyl-CoA + NAD+ <=> 6-Carboxyhex-2-enoyl-CoA + NADH + H+ (R05311, EC 1.3.1.62). Catalysed by pimeloyl-CoA dehydrogenase large subunit: BWQ93_06085; pimeloyl-CoA dehydrogenase small subunit: BWQ93_06080.
3-Hydroxypimeloyl-CoA <=> 3-Oxopimeloyl-CoA. 3-Hydroxypimeloyl-CoA + NAD+ <=> 3-Oxopimeloyl-CoA + NADH + H+ (R05305, EC 1.1.1.35). Catalysed by 3-hydroxyacyl-CoA dehydrogenase: BWQ93_14725.
3-Oxopimeloyl-CoA <=> Glutaryl-CoA. 3-Oxopimeloyl-CoA + CoA <=> Glutaryl-CoA + Acetyl-CoA (R05586, EC 2.3.1.16). Catalysed by acetyl-CoA acyltransferase: BWQ93_11480, BWQ93_14320.
Xanthine <=> Urate. Xanthine + NAD+ + H2O <=> Urate + NADH + H+ (R02103, EC 1.17.1.4). Catalysed by xanthine dehydrogenase YagR molybdenum-binding subunit: BWQ93_08260; xanthine dehydrogenase YagS FAD-binding subunit: BWQ93_08265; xanthine dehydrogenase YagT iron-sulfur-binding subunit: BWQ93_08270.
Ammonia <=> L-Glutamine. ATP + L-Glutamate + Ammonia <=> ADP + Orthophosphate + L-Glutamine (R00253, EC 6.3.1.2). Catalysed by glutamine synthetase: BWQ93_13045.
Acrylic acid <=> Acrylamide. Acrylic acid + Ammonia <=> Acrylamide + H2O (R05551, EC 3.5.1.4). Catalysed by amidase: BWQ93_19830.
3'-Phosphoadenylyl sulfate <=> Adenylyl sulfate. 3'-Phosphoadenylyl sulfate + H2O <=> Adenylyl sulfate + Orthophosphate (R00508, EC 3.1.3.7). Catalysed by 3'(2'), 5'-bisphosphate nucleotidase: BWQ93_05160.
O-Succinyl-L-homoserine + Hydrogen sulfide <=> L-Homocysteine + Succinate (R01288, EC 2.5.1.-). Catalysed by O-succinylhomoserine sulfhydrylase: BWQ93_06285.
Hydrogen sulfide <=> Polysulfide. n Hydrogen sulfide + n Quinone <=> Polysulfide + n Hydroquinone (R10152, EC 1.8.5.4). Catalysed by sulfide:quinone oxidoreductase: BWQ93_15095.
Thiosulfate <=> Sulfite. Thiosulfate + Cyanide ion <=> Sulfite + Thiocyanate (R01931, EC 2.8.1.1). Catalysed by thiosulfate/3-mercaptopyruvate sulfurtransferase: BWQ93_18025.
D-Glucose 1-phosphate <=> UDP-glucose. UTP + D-Glucose 1-phosphate <=> Diphosphate + UDP-glucose (R00289, EC 2.7.7.9). Catalysed by UTP--glucose-1-phosphate uridylyltransferase: BWQ93_11415.
UDP-glucose <=> UDP-glucuronate. UDP-glucose + H2O + 2 NAD+ <=> UDP-glucuronate + 2 NADH + 2 H+ (R00286, EC 1.1.1.22). Catalysed by UDPglucose 6-dehydrogenase: BWQ93_16805.
O-Phospho-L-serine <=> L-Serine. O-Phospho-L-serine + H2O <=> L-Serine + Orthophosphate (R00582, EC 3.1.3.3). Catalysed by phosphoserine phosphatase: BWQ93_01515.
Ethanol <=> Acetaldehyde. Ethanol + NAD+ <=> Acetaldehyde + NADH + H+ (R00754, EC 1.1.1.1). Catalysed by S-(hydroxymethyl)glutathione dehydrogenase / alcohol dehydrogenase: BWQ93_12165, BWQ93_14695.
D-Fructose 1-phosphate <=> Glycerone phosphate. D-Fructose 1-phosphate <=> Glycerone phosphate + D-Glyceraldehyde (R02568, EC 4.1.2.13). Catalysed by fructose-bisphosphate aldolase, class I: BWQ93_04970.
alpha-D-Glucose <=> beta-D-Glucose (R01602, EC 5.1.3.3). Catalysed by aldose 1-epimerase: BWQ93_10750.
D-Glucono-1,5-lactone <=> D-Gluconic acid. D-Glucono-1,5-lactone + H2O <=> D-Gluconic acid (R01519, EC 3.1.1.17). Catalysed by gluconolactonase: BWQ93_07075, BWQ93_12405.
beta-D-Glucose <=> beta-D-Glucose 6-phosphate. ATP + beta-D-Glucose <=> ADP + beta-D-Glucose 6-phosphate (R01600, EC 2.7.1.2). Catalysed by glucokinase: BWQ93_01685.
alpha-D-Glucose <=> alpha-D-Glucose 6-phosphate. ATP + alpha-D-Glucose <=> ADP + alpha-D-Glucose 6-phosphate (R01786, EC 2.7.1.2). Catalysed by glucokinase: BWQ93_01685.
D-Glucuronate <=> D-Fructuronate (R01482, EC 5.3.1.12). Catalysed by glucuronate isomerase: BWQ93_09220.
Pyridoxamine <=> Pyridoxal. Pyridoxamine + H2O + Oxygen <=> Pyridoxal + Ammonia + Hydrogen peroxide (R01710, EC 1.4.3.5). Catalysed by pyridoxamine 5'-phosphate oxidase: BWQ93_20085.
Pyridoxine <=> Pyridoxal. Pyridoxine + Oxygen <=> Pyridoxal + Hydrogen peroxide (R01711, EC 1.4.3.5). Catalysed by pyridoxamine 5'-phosphate oxidase: BWQ93_20085.
L-Homoserine <=> O-Phospho-L-homoserine. ATP + L-Homoserine <=> ADP + O-Phospho-L-homoserine (R01771, EC 2.7.1.39). Catalysed by homoserine kinase type II: BWQ93_07955.
O-Phospho-L-homoserine <=> L-Threonine. O-Phospho-L-homoserine + H2O <=> L-Threonine + Orthophosphate (R01466, EC 4.2.3.1). Catalysed by threonine synthase: BWQ93_01360, BWQ93_08575.
L-Threonine <=> Glycine. L-Threonine <=> Glycine + Acetaldehyde (R00751, EC 4.1.2.48). Catalysed by threonine aldolase: BWQ93_19760.
L-Homoserine <=> L-Aspartate 4-semialdehyde. L-Homoserine + NAD+ <=> L-Aspartate 4-semialdehyde + NADH + H+ (R01773, EC 1.1.1.3). Catalysed by homoserine dehydrogenase: BWQ93_16775.
L-Homoserine <=> L-Aspartate 4-semialdehyde. L-Homoserine + NADP+ <=> L-Aspartate 4-semialdehyde + NADPH + H+ (R01775, EC 1.1.1.3). Catalysed by homoserine dehydrogenase: BWQ93_16775.
L-Homoserine <=> O-Succinyl-L-homoserine. Succinyl-CoA + L-Homoserine <=> CoA + O-Succinyl-L-homoserine (R01777, EC 2.3.1.46). Catalysed by homoserine O-acetyltransferase/O-succinyltransferase: BWQ93_07710, BWQ93_15750.
D-Mannonate <=> D-Fructuronate. D-Mannonate + NAD+ <=> D-Fructuronate + NADH + H+ (R02454, EC 1.1.1.57). Catalysed by fructuronate reductase: BWQ93_09215.
epsilon-Caprolactone <=> 6-Hydroxyhexanoic acid. epsilon-Caprolactone + H2O <=> 6-Hydroxyhexanoic acid (R03751, EC 3.1.1.17). Catalysed by gluconolactonase: BWQ93_07075, BWQ93_12405.
N-Succinyl-LL-2,6-diaminoheptanedioate <=> LL-2,6-Diaminoheptanedioate. N-Succinyl-LL-2,6-diaminoheptanedioate + H2O <=> Succinate + LL-2,6-Diaminoheptanedioate (R02734, EC 3.5.1.18). Catalysed by succinyl-diaminopimelate desuccinylase: BWQ93_17445.
LL-2,6-Diaminoheptanedioate <=> meso-2,6-Diaminoheptanedioate (R02735, EC 5.1.1.7). Catalysed by diaminopimelate epimerase: BWQ93_13315.
meso-2,6-Diaminoheptanedioate <=> L-Lysine. meso-2,6-Diaminoheptanedioate <=> L-Lysine + CO2 (R00451, EC 4.1.1.20). Catalysed by diaminopimelate decarboxylase: BWQ93_00295, BWQ93_19105.
2-Carboxy-2,5-dihydro-5-oxofuran-2-acetate <=> 2-Oxo-2,3-dihydrofuran-5-acetate. 2-Carboxy-2,5-dihydro-5-oxofuran-2-acetate <=> 2-Oxo-2,3-dihydrofuran-5-acetate + CO2 (R03470, EC 4.1.1.44). Catalysed by 4-carboxymuconolactone decarboxylase: BWQ93_11485.
3-Hydroxy-3-(4-methylpent-3-en-1-yl)glutaryl-CoA <=> 7-Methyl-3-oxo-6-octenoyl-CoA. 3-Hydroxy-3-(4-methylpent-3-en-1-yl)glutaryl-CoA <=> 7-Methyl-3-oxo-6-octenoyl-CoA + Acetate (R08090, EC 4.1.3.4). Catalysed by hydroxymethylglutaryl-CoA lyase: BWQ93_06680.
7-Methyl-3-oxo-6-octenoyl-CoA <=> 5-Methylhex-4-enoyl-CoA + Acetyl-CoA. 7-Methyl-3-oxo-6-octenoyl-CoA + CoA <=> 5-Methylhex-4-enoyl-CoA + Acetyl-CoA (R08091, EC 2.3.1.16). Catalysed by acetyl-CoA acyltransferase: BWQ93_11480, BWQ93_14320.
(2E)-5-Methylhexa-2,4-dienoyl-CoA <=> 3-Hydroxy-5-methylhex-4-enoyl-CoA. (2E)-5-Methylhexa-2,4-dienoyl-CoA + H2O <=> 3-Hydroxy-5-methylhex-4-enoyl-CoA (R08093, EC 4.2.1.17). Catalysed by enoyl-CoA hydratase: BWQ93_14740.
5-Methyl-3-oxo-4-hexenoyl-CoA <=> 3-Methylcrotonyl-CoA. 5-Methyl-3-oxo-4-hexenoyl-CoA + CoA <=> 3-Methylcrotonyl-CoA + Acetyl-CoA (R08095, EC 2.3.1.16). Catalysed by acetyl-CoA acyltransferase: BWQ93_11480, BWQ93_14320.
O-Phospho-L-serine <=> 3-Phosphonooxypyruvate. O-Phospho-L-serine + 2-Oxoglutarate <=> 3-Phosphonooxypyruvate + L-Glutamate (R04173, EC 2.6.1.52). Catalysed by phosphoserine aminotransferase: BWQ93_19875.
2,3,4,5-Tetrahydrodipicolinate <=> (2S,4S)-4-Hydroxy-2,3,4,5-tetrahydrodipicolinate. 2,3,4,5-Tetrahydrodipicolinate + NAD+ + H2O <=> (2S,4S)-4-Hydroxy-2,3,4,5-tetrahydrodipicolinate + NADH + H+ (R04198, EC 1.17.1.8). Catalysed by 4-hydroxy-tetrahydrodipicolinate reductase: BWQ93_17235.
2,3,4,5-Tetrahydrodipicolinate <=> (2S,4S)-4-Hydroxy-2,3,4,5-tetrahydrodipicolinate. 2,3,4,5-Tetrahydrodipicolinate + NADP+ + H2O <=> (2S,4S)-4-Hydroxy-2,3,4,5-tetrahydrodipicolinate + NADPH + H+ (R04199, EC 1.17.1.8). Catalysed by 4-hydroxy-tetrahydrodipicolinate reductase: BWQ93_17235.
Protoanemonin <=> cis-Acetylacrylate. Protoanemonin + H2O <=> cis-Acetylacrylate (R05510, EC 3.1.1.45). Catalysed by carboxymethylenebutenolidase: BWQ93_15925.
2,3,4,5-Tetrahydrodipicolinate <=> N-Succinyl-2-L-amino-6-oxoheptanedioate. Succinyl-CoA + 2,3,4,5-Tetrahydrodipicolinate + H2O <=> CoA + N-Succinyl-2-L-amino-6-oxoheptanedioate (R04365, EC 2.3.1.117). Catalysed by 2,3,4,5-tetrahydropyridine-2,6-dicarboxylate N-succinyltransferase: BWQ93_16030.
N-Succinyl-LL-2,6-diaminoheptanedioate <=> N-Succinyl-2-L-amino-6-oxoheptanedioate. N-Succinyl-LL-2,6-diaminoheptanedioate + 2-Oxoglutarate <=> N-Succinyl-2-L-amino-6-oxoheptanedioate + L-Glutamate (R04475, EC 2.6.1.17). Catalysed by acetylornithine/N-succinyldiaminopimelate aminotransferase: BWQ93_04680; N-succinyldiaminopimelate aminotransferase: BWQ93_19115.
cis-4-Carboxymethylenebut-2-en-4-olide <=> 2-Maleylacetate. cis-4-Carboxymethylenebut-2-en-4-olide + H2O <=> 2-Maleylacetate (R03893, EC 3.1.1.45). Catalysed by carboxymethylenebutenolidase: BWQ93_15925.
Chloroacetaldehyde <=> Chloroacetic acid. Chloroacetaldehyde + NAD+ + H2O <=> Chloroacetic acid + NADH + H+ (R05286, EC 1.2.1.3). Catalysed by aldehyde dehydrogenase (NAD+): BWQ93_06870, BWQ93_07040, BWQ93_13080.
trans-3-Chloro-2-propene-1-ol <=> trans-3-Chloroallyl aldehyde. trans-3-Chloro-2-propene-1-ol + NAD+ <=> trans-3-Chloroallyl aldehyde + NADH + H+ (R05233, EC 1.1.1.1). Catalysed by S-(hydroxymethyl)glutathione dehydrogenase / alcohol dehydrogenase: BWQ93_12165, BWQ93_14695.
trans-3-Chloroallyl aldehyde <=> trans-3-Chloroacrylic acid. trans-3-Chloroallyl aldehyde + H2O <=> trans-3-Chloroacrylic acid + 2 H+ (R05237, EC 1.2.1.3). Catalysed by aldehyde dehydrogenase (NAD+): BWQ93_06870, BWQ93_07040, BWQ93_13080.
cis-3-Chloro-2-propene-1-ol <=> cis-3-Chloroallyl aldehyde. cis-3-Chloro-2-propene-1-ol + NAD+ <=> cis-3-Chloroallyl aldehyde + NADH + H+ (R05234, EC 1.1.1.1). Catalysed by S-(hydroxymethyl)glutathione dehydrogenase / alcohol dehydrogenase: BWQ93_12165, BWQ93_14695.
cis-3-Chloroallyl aldehyde <=> cis-3-Chloroacrylic acid. cis-3-Chloroallyl aldehyde + H2O <=> cis-3-Chloroacrylic acid + 2 H+ (R05238, EC 1.2.1.3). Catalysed by aldehyde dehydrogenase (NAD+): BWQ93_06870, BWQ93_07040, BWQ93_13080.
Benzoylacetyl-CoA <=> Benzoyl-CoA. Benzoylacetyl-CoA + CoA <=> Benzoyl-CoA + Acetyl-CoA (R05506, EC 2.3.1.16). Catalysed by acetyl-CoA acyltransferase: BWQ93_11480, BWQ93_14320.
Phenylpropanoate <=> cis-3-(Carboxy-ethyl)-3,5-cyclo-hexadiene-1,2-diol. Phenylpropanoate + Oxygen + NADH + H+ <=> cis-3-(Carboxy-ethyl)-3,5-cyclo-hexadiene-1,2-diol + NAD+ (R06782, EC 1.14.12.19). Catalysed by 3-phenylpropionate/trans-cinnamate dioxygenase ferredoxin reductase component: BWQ93_10240.
cis-2-Chloro-4-carboxymethylenebut-2-en-1,4-olide <=> 2-Chloromaleylacetate. cis-2-Chloro-4-carboxymethylenebut-2-en-1,4-olide + H2O <=> 2-Chloromaleylacetate (R05511, EC 3.1.1.45). Catalysed by carboxymethylenebutenolidase: BWQ93_15925.
trans-4-Carboxymethylenebut-2-en-4-olide <=> 2-Maleylacetate. trans-4-Carboxymethylenebut-2-en-4-olide + H2O <=> 2-Maleylacetate (R06838, EC 3.1.1.45). Catalysed by carboxymethylenebutenolidase: BWQ93_15925.
D-Mannonate <=> 2-Dehydro-3-deoxy-D-gluconate. D-Mannonate <=> 2-Dehydro-3-deoxy-D-gluconate + H2O (R05606, EC 4.2.1.8). Catalysed by mannonate dehydratase: BWQ93_09340.
N-Cyclohexylformamide <=> Cyclohexyl isocyanide. N-Cyclohexylformamide <=> Cyclohexyl isocyanide + H2O (R05771, EC 4.2.1.103). Catalysed by cyclohexyl-isocyanide hydratase: BWQ93_11985.
2,5-Dichloro-carboxymethylenebut-2-en-4-olide <=> 2,5-Dichloro-4-oxohex-2-enedioate. 2,5-Dichloro-carboxymethylenebut-2-en-4-olide + H2O <=> 2,5-Dichloro-4-oxohex-2-enedioate (R06835, EC 3.1.1.45). Catalysed by carboxymethylenebutenolidase: BWQ93_15925.
1-Hydroxymethylnaphthalene <=> 1-Naphthaldehyde. 1-Hydroxymethylnaphthalene + NAD+ <=> 1-Naphthaldehyde + NADH + H+ (R06917, EC 1.1.1.1). Catalysed by S-(hydroxymethyl)glutathione dehydrogenase / alcohol dehydrogenase: BWQ93_12165, BWQ93_14695.
(2-Naphthyl)methanol <=> 2-Naphthaldehyde. (2-Naphthyl)methanol + NAD+ <=> 2-Naphthaldehyde + NADH + H+ (R06927, EC 1.1.1.1). Catalysed by S-(hydroxymethyl)glutathione dehydrogenase / alcohol dehydrogenase: BWQ93_12165, BWQ93_14695.
2-Phenylacetamide <=> Phenylacetic acid. 2-Phenylacetamide + H2O <=> Phenylacetic acid + Ammonia (R02540, EC 3.5.1.4). Catalysed by amidase: BWQ93_19830.
Thiobenzamide <=> Thiobenzamide S-oxide. Thiobenzamide + Oxygen + NADPH + H+ <=> Thiobenzamide S-oxide + NADP+ + H2O (R07836, EC 1.14.13.-). Catalysed by monooxygenase: BWQ93_20420.
Thiobenzamide S-oxide <=> Thiobenzamide S,S-dioxide. Thiobenzamide S-oxide + NADPH + H+ + Oxygen <=> Thiobenzamide S,S-dioxide + NADP+ + H2O (R07837, EC 1.14.13.-). Catalysed by monooxygenase: BWQ93_20420.
Benzamide <=> Benzoate. Benzamide + H2O <=> Benzoate + Ammonia (R05590, EC 3.5.1.4). Catalysed by amidase: BWQ93_19830.
Trinitrotoluene <=> 4-Hydroxylamino-2,6-dinitrotoluene. Trinitrotoluene + 2 NADPH + 2 H+ <=> 4-Hydroxylamino-2,6-dinitrotoluene + 2 NADP+ + H2O (R08014, EC 1.-.-.-). Catalysed by N-ethylmaleimide reductase: BWQ93_16470.
Trinitrotoluene <=> 4-Hydroxylamino-2,6-dinitrotoluene. Trinitrotoluene + 2 NADH + 2 H+ <=> 4-Hydroxylamino-2,6-dinitrotoluene + 2 NAD+ + H2O (R08017, EC 1.-.-.-). Catalysed by N-ethylmaleimide reductase: BWQ93_16470.
Trinitrotoluene <=> 2-Hydroxylamino-4,6-dinitrotoluene. Trinitrotoluene + 2 NADH + 2 H+ <=> 2-Hydroxylamino-4,6-dinitrotoluene + 2 NAD+ + H2O (R08042, EC 1.-.-.-). Catalysed by N-ethylmaleimide reductase: BWQ93_16470.
5-Fluoromuconolactone <=> 2-Maleylacetate. 5-Fluoromuconolactone + H2O <=> 2-Maleylacetate + Hydrofluoric acid (R08120, EC 3.1.1.45). Catalysed by carboxymethylenebutenolidase: BWQ93_15925.
4-Fluoromuconolactone <=> 2-Maleylacetate. 4-Fluoromuconolactone + H2O <=> 2-Maleylacetate + Hydrofluoric acid (R08121, EC 3.1.1.45). Catalysed by carboxymethylenebutenolidase: BWQ93_15925.
2,3,5-Trichlorodienelactone <=> 2,3,5-Trichloromaleylacetate. 2,3,5-Trichlorodienelactone + H2O <=> 2,3,5-Trichloromaleylacetate (R09136, EC 3.1.1.45). Catalysed by carboxymethylenebutenolidase: BWQ93_15925.
3-Chloro-2-methyldienelactone <=> 3-Chloro-2-methylmaleylacetate. 3-Chloro-2-methyldienelactone + H2O <=> 3-Chloro-2-methylmaleylacetate (R09220, EC 3.1.1.45). Catalysed by carboxymethylenebutenolidase: BWQ93_15925.
2-Chloro-5-methyl-cis-dienelactone <=> 2-Chloro-5-methylmaleylacetate. 2-Chloro-5-methyl-cis-dienelactone + H2O <=> 2-Chloro-5-methylmaleylacetate (R09222, EC 3.1.1.45). Catalysed by carboxymethylenebutenolidase: BWQ93_15925.
3,24-Dioxocholest-4-en-26-oyl-CoA <=> 3-Oxochol-4-en-24-oyl-CoA. 3,24-Dioxocholest-4-en-26-oyl-CoA + CoA <=> 3-Oxochol-4-en-24-oyl-CoA + Propanoyl-CoA (R13467, EC 2.3.1.16). Catalysed by acetyl-CoA acyltransferase: BWQ93_11480, BWQ93_14320.
3,22-Dioxochol-4-en-24-oyl-CoA <=> 3-Oxopregnene-20-carboxyl-CoA. 3,22-Dioxochol-4-en-24-oyl-CoA + CoA <=> 3-Oxopregnene-20-carboxyl-CoA + Acetyl-CoA (R13471, EC 2.3.1.16). Catalysed by acetyl-CoA acyltransferase: BWQ93_11480, BWQ93_14320.
3-[(3aS,4S,5R,7aS)-5-Hydroxy-7a-methyl-1-oxooctahydro-1H-inden-4-yl]-3-oxopropanoyl-CoA <=> (3aS,4S,5R,7aS)-5-Hydroxy-7a-methyl-1-oxooctahydro-1H-indene-4-carboxyl-CoA + Acetyl-CoA. 3-[(3aS,4S,5R,7aS)-5-Hydroxy-7a-methyl-1-oxooctahydro-1H-inden-4-yl]-3-oxopropanoyl-CoA + CoA <=> (3aS,4S,5R,7aS)-5-Hydroxy-7a-methyl-1-oxooctahydro-1H-indene-4-carboxyl-CoA + Acetyl-CoA (R13479, EC 2.3.1.16). Catalysed by acetyl-CoA acyltransferase: BWQ93_11480, BWQ93_14320.
9-Carboxy-6-methyl-3,7-dioxononanoyl-CoA <=> 7-Carboxy-4-methyl-5-oxoheptanoyl-CoA. 9-Carboxy-6-methyl-3,7-dioxononanoyl-CoA + CoA <=> 7-Carboxy-4-methyl-5-oxoheptanoyl-CoA + Acetyl-CoA (R13483, EC 2.3.1.16). Catalysed by acetyl-CoA acyltransferase: BWQ93_11480, BWQ93_14320.

## Other genes on the map
BWQ93_07205: carnitine dehydratase [K01796; EC 5.1.99.4]
BWQ93_09285: 5-dehydro-4-deoxy-D-glucuronate isomerase [K01815; EC 5.3.1.17]
BWQ93_01825: ferredoxin [K04755]

This pathway is Microbial metabolism in diverse environments - Sphingopyxis sp. QXT-31.
KEGG pathway sphq01120

## Modules complete in this genome
Pentose phosphate pathway, non-oxidative phase, fructose-6P => ribose-5P (M00007)
CAM (Crassulacean acid metabolism), dark (M00168)
CAM (Crassulacean acid metabolism), light (M00169)

## Related pathways
Glycolysis / Gluconeogenesis; Citrate cycle (TCA cycle); Pentose phosphate pathway; Fructose and mannose metabolism; Ascorbate and aldarate metabolism; Purine metabolism; Glycine, serine and threonine metabolism; Lysine biosynthesis; Lysine degradation; Tyrosine metabolism; Phenylalanine metabolism; Chlorocyclohexane and chlorobenzene degradation; Benzoate degradation; Fluorobenzoate degradation; Inositol phosphate metabolism; Pyruvate metabolism; Dioxin degradation; Xylene degradation; Toluene degradation; Chloroalkane and chloroalkene degradation; Naphthalene degradation; Aminobenzoate degradation; Glyoxylate and dicarboxylate metabolism; Nitrotoluene degradation; Styrene degradation; Methane metabolism; Carbon fixation by Calvin cycle; Other carbon fixation pathways; Vitamin B6 metabolism; Nicotinate and nicotinamide metabolism; Limonene degradation; Pinene, camphor and geraniol degradation; Nitrogen metabolism; Sulfur metabolism; Caprolactam degradation; Steroid degradation
